C5-Branched dibasic acid metabolism in Helicobacter pylori (strain B8)
Subsystem of Path2Models BMID000000141404, a genome-scale metabolic model of Helicobacter pylori (strain B8). It holds 1 reaction.
The model assigns no subsystems; reactions are grouped by the KEGG pathway of their KEGG reaction, so a group may be only a fragment of its pathway. Arrows are two-way because the pipeline did not curate directions.

- H(+) + 2 pyruvate ⇌ CO(2) + 2-acetyllactate in the intracellular. pyruvate:pyruvate acetaldehydetransferase (decarboxylating) (EC 2.2.1.6, 4.1.3.18), no gene assigned.